# De Novo Triacylglycerol Biosynthesis TG(16:1(9Z)/22:6(4Z,7Z,10Z,13Z,16Z,19Z)/22:6(4Z,7Z,10Z,13Z,16Z,19Z)) (SMP0021664, PW022539)

Organism: Homo sapiens
Category: Metabolic

## Description
A triglyceride (TG, triacylglycerol, TAG, or triacylglyceride) is an ester derived from glycerol and three fatty acids. Triglycerides are the main constituents of body fat in humans and other animals, as well as vegetable fat. They are also present in the blood to enable the bidirectional transference of adipose fat and blood glucose from the liver, and are a major component of human skin oils. (Wikipedia) De novo biosynthesis of triglycerides is also known as the phosphatidic acid pathway, and it is mainly associated with the liver and adipose tissue. All membrane-localized enzymes are coloured dark green in the image. First, dihydroxyacetone phosphate (or glycerone phosphate) from glycolysis is used by the cytosolic enzyme glycerol-3-phosphate dehydrogenase [NAD(+)] to synthesize sn-glycerol 3-phosphate. Second, the mitochondrial outer membrane enzyme glycerol-3-phosphate acyltransferase esterifies an acyl-group to the sn-1 position of sn-glycerol 3-phosphate to form 1-acyl-sn-glycerol 3-phosphate (lysophosphatidic acid or LPA). The next three steps are localized to the endoplasmic reticulum membrane. The enzyme 1-acyl-sn-glycerol-3-phosphate acyltransferase converts LPA into phosphatidic acid (1,2-diacyl-sn-glycerol 3-phosphate) by esterifying an acyl-group to the sn-2 position of the glycerol backbone. Next, magnesium-dependent phosphatidate phosphatase catalyzes the conversion of phosphatidic acid into diacylglycerol. Last, the enzyme diacylglycerol O-acyltransferase synthesizes triacylglycerol from diacylglycerol and a fatty acyl-CoA.

## Reactions and transport
1. NADH + Dihydroxyacetone phosphate + Hydrogen Ion => NAD + Glycerol 3-phosphate; catalysed by Glycerol-3-phosphate dehydrogenase [NAD(+)], cytoplasmic (GPD1)
2. Palmitoleyl-CoA + Glycerol 3-phosphate => Coenzyme A + LPA(16:1(9Z)/0:0); catalysed by Glycerol-3-phosphate acyltransferase 1, mitochondrial (GPAM)
3. Docosahexaenoyl-CoA + LPA(16:1(9Z)/0:0) => Coenzyme A + PA(16:1(9Z)/22:6(4Z,7Z,10Z,13Z,16Z,19Z)); catalysed by 1-acyl-sn-glycerol-3-phosphate acyltransferase alpha (AGPAT1)
4. PA(16:1(9Z)/22:6(4Z,7Z,10Z,13Z,16Z,19Z)) + Water => DG(16:1(9Z)/22:6(4Z,7Z,10Z,13Z,16Z,19Z)/0:0) + Phosphate; catalysed by Phosphatidate phosphatase LPIN1 (LPIN1)
5. DG(16:1(9Z)/22:6(4Z,7Z,10Z,13Z,16Z,19Z)/0:0) + Docosahexaenoyl-CoA => Coenzyme A + TG(16:1(9Z)/22:6(4Z,7Z,10Z,13Z,16Z,19Z)/22:6(4Z,7Z,10Z,13Z,16Z,19Z)); catalysed by Diacylglycerol O-acyltransferase 1 (DGAT1)

## Linked pathways
Glycolysis via Dihydroxyacetone phosphate

## Proteins
Glycerol-3-phosphate acyltransferase 1, mitochondrial (GPAM, Q9HCL2); Glycerol-3-phosphate dehydrogenase [NAD(+)], cytoplasmic (GPD1, P21695); 1-acyl-sn-glycerol-3-phosphate acyltransferase alpha (AGPAT1, Q99943); Diacylglycerol O-acyltransferase 1 (DGAT1, O75907); Phosphatidate phosphatase LPIN1 (LPIN1, Q14693)

## Metabolites
Coenzyme A; DG(16:1(9Z)/22:6(4Z,7Z,10Z,13Z,16Z,19Z)/0:0); Dihydroxyacetone phosphate; Docosahexaenoyl-CoA; Glycerol 3-phosphate; Hydrogen Ion; LPA(16:1(9Z)/0:0); NAD; NADH; PA(16:1(9Z)/22:6(4Z,7Z,10Z,13Z,16Z,19Z)); Palmitoleyl-CoA; Phosphate; TG(16:1(9Z)/22:6(4Z,7Z,10Z,13Z,16Z,19Z)/22:6(4Z,7Z,10Z,13Z,16Z,19Z)); Water

## References
PMID 18238778, PMID 21873652, PMID 16214399, PMID 8944226, PMID 24549054, PMID 7772607, PMID 14702039, PMID 17974005